One subsystem of 671267.0 (lanl/friendlyNets), a genome-scale metabolic model of Phocaeicola sartorii: 19 reactions and 33 genes.
The model file names no subsystems; reactions are grouped by the subsystem or pathway that their identifiers have in BiGG, VMH, KEGG or MetaCyc, so a group may be only a fragment of its pathway.

1. Carbon-dioxide:ammonia ligase (ADP-forming,carbamate-phosphorylating), EC 6.3.4.16, 6.3.4.16-
   H2O + 2 ATP + CO2 + NH3 => 2 ADP + Phosphate + 3 H+ + Carbamoylphosphate  (cytosol)
   Genes: EOS10295.1

2. L-Alanine:NAD+ oxidoreductase (deaminating), EC 1.4.1.1
   H2O + NAD + L-Alanine <=> NADH + NH3 + Pyruvate + H+  (cytosol)
   Genes: EOS09515.1

3. L-Alanine:2-oxoglutarate aminotransferase, EC 2.6.1.2
   2-Oxoglutarate + L-Alanine <=> Pyruvate + L-Glutamate  (cytosol)
   Genes: EOS09447.1

4. L-glutamine:D-fructose-6-phosphate isomerase (deaminating), EC 2.6.1.16
   L-Glutamine + D-fructose-6-phosphate <=> D-Glucosamine phosphate + L-Glutamate  (cytosol)
   Genes: EOS12165.1

5. L-Glutamate:NAD+ oxidoreductase (deaminating), EC 1.4.1.2, 1.4.1.3, 1.4.1.4
   H2O + NAD + L-Glutamate <=> NADH + NH3 + 2-Oxoglutarate + H+  (cytosol)
   Genes: EOS11691.1 or EOS09337.1

6. L-Glutamate:NADP+ oxidoreductase (deaminating), EC 1.4.1.3, 1.4.1.4
   H2O + NADP + L-Glutamate <=> NADPH + NH3 + 2-Oxoglutarate + H+  (cytosol)
   Genes: EOS12162.1 or EOS09337.1 or EOS09064.1 or EOS11352.1 or EOS11841.1 or EOS12163.1

7. L-Aspartate:2-oxoglutarate aminotransferase, EC 2.6.1.1
   2-Oxoglutarate + L-Aspartate <=> L-Glutamate + Oxaloacetate  (cytosol)
   Genes: EOS16528.1 or EOS08849.1 or EOS16863.1 or EOS14243.1 or EOS08849.1

8. L-Glutamate:ammonia ligase (ADP-forming), EC 6.3.1.2
   ATP + NH3 + L-Glutamate => ADP + Phosphate + L-Glutamine + H+  (cytosol)
   Genes: EOS13783.1 or EOS13093.1 or EOS10365.1

9. L-aspartate:L-glutamine amido-ligase (AMP-forming), EC 6.3.5.4
   L-Glutamine + H2O + ATP + L-Aspartate => L-Asparagine + PPi + AMP + L-Glutamate + 2 H+  (cytosol)
   Genes: EOS12161.1

10. L-glutamate 1-carboxy-lyase (4-aminobutanoate-forming), EC 4.1.1.15
   L-Glutamate + H+ => GABA + CO2  (cytosol)
   Genes: EOS12272.1

11. L-Glutamate:NADP+ oxidoreductase (transaminating), EC 1.4.1.13
   NADP + 2 L-Glutamate <=> NADPH + 2-Oxoglutarate + L-Glutamine + H+  (cytosol)
   Genes: EOS12162.1 and (EOS09064.1 or EOS11352.1 or EOS11841.1 or EOS12163.1)

12. L-Glutamine amidohydrolase, EC 3.5.1.2, 3.5.1.38, 6.3.5.4
   H2O + L-Glutamine => NH3 + L-Glutamate  (cytosol)
   Genes: EOS09235.1 or EOS12168.1 or EOS12167.1 or EOS13755.1 or EOS12271.1

13. (S)-1-pyrroline-5-carboxylate:NADP+ oxidoreductase, EC 1.5.1.12
   2 H2O + NADP + 1-Pyrroline-5-carboxylate <=> NADPH + L-Glutamate + H+  (cytosol)
   Genes: EOS12328.1

14. L-Asparagine amidohydrolase, EC 3.5.1.1, 3.5.1.38
   H2O + L-Asparagine => NH3 + L-Aspartate  (cytosol)
   Genes: EOS13483.1 or EOS13794.1

15. L-Aspartic acid:oxygen oxidoreductase (deaminating), EC 1.4.3.16, 1.4.3.2
   O2 + H2O + L-Aspartate => NH3 + H2O2 + Oxaloacetate  (cytosol)
   Genes: EOS16658.1

16. L-Aspartate:ammonia ligase (AMP-forming), EC 6.3.1.1, 6.3.5.4
   ATP + NH3 + L-Aspartate => PPi + AMP + 2 H+ + L-Asparagine  (cytosol)
   Genes: EOS13410.1

17. L-Citrulline:L-aspartate ligase (AMP-forming), EC 6.3.4.5
   Citrulline + ATP + L-Aspartate => PPi + AMP + 2 H+ + L-Argininosuccinate  (cytosol)
   Genes: EOS14927.1

18. 2-(Nomega-L-arginino)succinate arginine-lyase (fumarate-forming), EC 4.3.2.1
   L-Argininosuccinate <=> L-Arginine + Fumarate  (cytosol)
   Genes: EOS11304.1

19. L-Aspartate ammonia-lyase, EC 3.5.1.38, 4.3.1.1
   L-Aspartate <=> NH3 + Fumarate  (cytosol)
   Genes: EOS09461.1

Genes: EOS16658.1, EOS12161.1, EOS09447.1, EOS11304.1, EOS13410.1, EOS12165.1, EOS11691.1, EOS09337.1, EOS13783.1, EOS13093.1, EOS10365.1, EOS10295.1, EOS09235.1, EOS12168.1, EOS12167.1, EOS13755.1, EOS12271.1, EOS12162.1, EOS09064.1, EOS11352.1, EOS11841.1, EOS12163.1, EOS09515.1, EOS16528.1, EOS08849.1, EOS16863.1, EOS14243.1, EOS12272.1, EOS14927.1, EOS13483.1, EOS13794.1, EOS09461.1, EOS12328.1

Subsystem: Alanine, aspartate and glutamate metabolism